Sterol Biosynthesis in an organism or community that the file does not name
Subsystem of SRR9274838.asm1 (Gibbons-Lab/2021_microbiome_course_data), a genome-scale metabolic model of an organism or community that the file does not name. It holds 4 reactions and 1 gene.
The model file names no subsystems; reactions are grouped by the subsystem or pathway that their identifiers have in BiGG, VMH, KEGG or MetaCyc, so a group may be only a fragment of its pathway.

- Coenzyme A + R Mevalonate + 2 Nicotinamide adenine dinucleotide phosphate <=> 2 H+ + Hydroxymethylglutaryl CoA + 2 Nicotinamide adenine dinucleotide phosphate - reduced in the cytosol. Hydroxymethylglutaryl CoA reductase (EC 1.1.1.34), no gene assigned.
- ATP + R Mevalonate => R 5 Phosphomevalonate + ADP + H+ in the cytosol. Mevalonate kinase  atp (EC 2.7.1.36), encoded by k141_273_127.
- R 5 Phosphomevalonate + ATP => R 5 Diphosphomevalonate + ADP in the cytosol. Phosphomevalonate kinase (EC 2.7.4.2), no gene assigned.
- R 5 Diphosphomevalonate + ATP => ADP + CO2 + Isopentenyl diphosphate + Phosphate in the cytosol. Diphosphomevalonate decarboxylase (EC 4.1.1.33), no gene assigned.